One subsystem of AGORA2 Capnocytophaga ochracea DSM 7271, a genome-scale metabolic model of Capnocytophaga ochracea DSM 7271, version 2.01: 11 reactions and 10 genes.

1. 3-deoxy-D-arabino-heptulosonate 7-phosphate synthetase, EC 4.1.2.15
   D-Erythrose 4-phosphate + H2O + Phosphoenolpyruvate → 2-Dehydro-3-deoxy-D-arabino-heptonate 7-phosphate + phosphate  (cytosol)
   Genes: g.1959.peg.1414 and unknown genes
   MetaNetX MNXR1486

2. 3-dehydroquinate synthase, EC 4.2.3.4
   2-Dehydro-3-deoxy-D-arabino-heptonate 7-phosphate → 3-Dehydroquinate + phosphate  (cytosol)
   Genes: g.1959.peg.132
   MetaNetX MNXR1594

3. 3-dehydroquinate dehydratase, irreversible, EC 4.2.1.10
   3-Dehydroquinate → 3-Dehydroshikimate + H2O  (cytosol)
   Genes: g.1959.peg.1300
   MetaNetX MNXR55233

4. shikimate dehydrogenase, EC 1.1.1.25
   3-Dehydroshikimate + H+ + NADPH ⇌ NADP+ + Shikimate  (cytosol)
   Genes: g.1959.peg.1340
   MetaNetX MNXR55917

5. shikimate kinase, EC 2.7.1.71
   ATP + Shikimate → ADP + H+ + Shikimate 5-phosphate  (cytosol)
   Genes: 521097.5.1511_1.peg
   MetaNetX MNXR4842

6. 3-phosphoshikimate 1-carboxyvinyltransferase, EC 2.5.1.19
   Phosphoenolpyruvate + Shikimate 5-phosphate ⇌ 5-O-(1-Carboxyvinyl)-3-phosphoshikimate + phosphate  (cytosol)
   Genes: 521097.5.1457_6.peg
   MetaNetX MNXR4464

7. chorismate synthase, EC 4.2.3.5
   5-O-(1-Carboxyvinyl)-3-phosphoshikimate → chorismate + phosphate  (cytosol)
   Genes: 521097.5.2130.peg
   MetaNetX MNXR1160

8. chorismate mutase, EC 5.4.99.5
   chorismate → Prephenate  (cytosol)
   Genes: 521097.5.221.peg
   MetaNetX MNXR1159

9. L-arogenate:2-oxoglutarate aminotransferase, EC 2.6.1.57
   L-Arogenate + Oxaloacetate ⇌ L-aspartate + Prephenate  (cytosol)
   Genes: 521097.5.2027_21.peg
   MetaNetX MNXR8691

10. prephenate dehydratase, EC 4.2.1.51
   H+ + Prephenate → CO2 + H2O + keto-phenylpyruvate  (cytosol)
   Genes: 521097.5.1036_13.peg
   MetaNetX MNXR4404

11. Phenylalanine Transaminase, EC 2.6.1.1, 2.6.1.42, 2.6.1.5, 2.6.1.57, 2.6.1.58, 2.6.1.9
   2-Oxoglutarate + L-phenylalanine ⇌ L-glutamate + keto-phenylpyruvate  (cytosol)
   Genes: 521097.5.2027_21.peg
   Rhea 25155; KEGG R00694; MetaNetX MNXR102631

Subsystem: Phenylalanine metabolism